Pantothenate and CoA biosynthesis in Bacteroidales bacterium UBA1217
Subsystem of 1950396.0 (lanl/friendlyNets), a genome-scale metabolic model of Bacteroidales bacterium UBA1217. It holds 8 reactions and 6 genes.
The model file names no subsystems; reactions are grouped by the subsystem or pathway that their identifiers have in BiGG, VMH, KEGG or MetaCyc, so a group may be only a fragment of its pathway.

1. ATP:pantothenate 4'-phosphotransferase (rxn12510_c0), EC 2.7.1.33
   PAN + ATP → 4-phosphopantothenate + ADP + H+  (cytosol)
   Genes: MDA3821836.1

2. ATP:pantothenate 4'-phosphotransferase (rxn03047_c0), EC 2.7.1.33
   N-Pantothenoylcysteine + ATP → (R)-4'-Phosphopantothenoyl-L-cysteine + ADP + H+  (cytosol)
   Genes: MDA3821836.1

3. ATP:pantothenate 4'-phosphotransferase (rxn02128_c0), EC 2.7.1.33, 2.7.1.34
   Pantetheine + ATP → ADP + H+ + Phosphopantetheine  (cytosol)
   Genes: MDA3821836.1

4. 2,3-Dihydroxy-3-methylbutanoate:NADP+ oxidoreductase (isomerizing) (rxn02186_c0), EC 1.1.1.86
   ALCTT + NADPH + H+ ⇌ NADP + 2,3-Dihydroxy-isovalerate  (cytosol)
   Genes: MDA3824013.1

5. 2,3-Dihydroxy-3-methylbutanoate hydro-lyase (rxn00898_c0), EC 4.2.1.9
   2,3-Dihydroxy-isovalerate → 3-Methyl-2-oxobutanoate + H2O  (cytosol)
   Genes: MDA3821355.1 or MDA3821848.1

6. 5,10-Methylenetetrahydrofolate:3-methyl-2-oxobutanoate hydroxymethyltransferase (rxn00912_c0), EC 2.1.2.11
   H2O + 3-Methyl-2-oxobutanoate + 5-10-Methylenetetrahydrofolate ⇌ 2-Dehydropantoate + Tetrahydrofolate  (cytosol)
   Genes: MDA3822024.1

7. [Acyl-carrier-protein] 4'-pantetheine-phosphohydrolase (rxn06022_c0), EC 3.1.4.14
   H2O + ACP → Phosphopantetheine + apo-ACP + 2 H+  (cytosol)
   Genes: MDA3821927.1

8. CoA:apo-[acyl-carrier-protein] pantetheinephosphotransferase (rxn06023_c0), EC 2.7.8.-, 2.7.8.7
   CoA + apo-ACP → Adenosine 3-5-bisphosphate + ACP  (cytosol)

Genes: MDA3821355.1, MDA3821848.1, MDA3821927.1, MDA3821836.1, MDA3822024.1, MDA3824013.1